One subsystem of 392828.3 (emmamglass/ProbioticsAndWomensHealth), a genome-scale metabolic model of Actinomadura chibensis: 6 reactions and 24 genes.
The model file names no subsystems; reactions are grouped by the subsystem or pathway that their identifiers have in BiGG, VMH, KEGG or MetaCyc, so a group may be only a fragment of its pathway.
Gene identifiers with a prefix, such as psuu:Psuf_067500, appear to be sequence matches in KEGG and can belong to other species.

1. Cyclohexanone,Nadph:Oxygen Oxidoreductase (6-Hydroxylating 1,2-Lactonizing), EC 1.14.13.22
   Cyclohexanone + NADPH + O2 + H+ -> 2-Oxepanone + H2O + NADP  (cytosol)
   Genes: psuu:Psuf_067500 or scl:sce4944 or mmi:MMAR_0403 or aci:ACIAD2339

2. epsilon-Caprolactone lactonohydrolase, EC 3.1.1.-, 3.1.1.17
   H2O + 2-Oxepanone -> 6-Hydroxyhexanoate + H+  (cytosol)
   Genes: pla:Plav_0870 or pstt:CH92_09490 or mets:DK389_13610 or pmob:HG718_03390 or actw:F7P10_24180 or lmoi:VV02_08280 or cwo:Cwoe_4007 or metm:MSMTP_1327 or blas:BSY18_1270 or kphy:AOZ06_24390 or lmoi:VV02_16325 or mets:DK389_03765 or pset:THL1_2258

3. rxn04472, EC 1.14.13.22
   2-Hydroxycyclohexan-1-one + NADPH + O2 + H+ -> 1-Oxa-2-oxo-3-hydroxycycloheptane + H2O + NADP  (cytosol)
   Genes: psuu:Psuf_067500 or scl:sce4944 or mmi:MMAR_0403 or aci:ACIAD2339

4. 6-Oxohexanoate:NADP oxidoreductase, EC 1.2.1.4, 1.2.1.63
   6-Oxohexanoate + H2O + NADP <-> Adipate + NADPH + 2 H+  (cytosol)
   Genes: sals:SLNWT_5169 or sals:SLNWT_3889

5. N-cyclohexylformamide hydro-lyase, EC 4.2.1.103
   N-Cyclohexylformamide + H+ <-> Cyclohexyl isocyanide + H2O  (cytosol)
   Genes: cga:Celgi_1412 or tgr:Tgr7_1680 or cej:GC089_07565

6. dicarboxylate acyl-coa dehydrogenase (c6:0), EC 1.3.99.-
   FADH2 + 5-Carboxy-2-pentenoyl-CoA -> Adipyl-CoA + FAD  (cytosol)
   Genes: mela:C6568_08330 or gai:IMCC3135_16795

Genes: psuu:Psuf_067500, scl:sce4944, mmi:MMAR_0403, aci:ACIAD2339, pla:Plav_0870, pstt:CH92_09490, mets:DK389_13610, pmob:HG718_03390, actw:F7P10_24180, lmoi:VV02_08280, cwo:Cwoe_4007, metm:MSMTP_1327, blas:BSY18_1270, kphy:AOZ06_24390, lmoi:VV02_16325, mets:DK389_03765, pset:THL1_2258, sals:SLNWT_5169, sals:SLNWT_3889, cga:Celgi_1412, tgr:Tgr7_1680, cej:GC089_07565, mela:C6568_08330, gai:IMCC3135_16795

Subsystem: Caprolactam degradation